Riboflavin metabolism in Helicobacter pylori BM012S
Subsystem of 1407463.3 (emmamglass/PATHGENN), a genome-scale metabolic model of Helicobacter pylori BM012S. It holds 8 reactions and 6 genes.
The model file names no subsystems; reactions are grouped by the subsystem or pathway that their identifiers have in BiGG, VMH, KEGG or MetaCyc, so a group may be only a fragment of its pathway.
Gene identifiers with a prefix, such as heb:U063_1526, appear to be sequence matches in KEGG and can belong to other species.

- 5-Amino-6--5-phosphoribitylaminouracil + NADP <=> NADPH + H+ + 5-Amino-6--5-phosphoribosylaminouracil in the cytosol. 5-Amino-6-(5-Phosphoribitylamino)Uracil:Nadp+ 1'-Oxidoreductase (EC 1.1.1.193), encoded by heb:U063_1526.
- D-Ribulose5-phosphate => Formate + H+ + 3-4-dihydroxy-2-butanone4-phosphate in the cytosol. 3,4-Dihydroxy-2-butanone 4-phosphate synthase (EC 4.1.99.12), encoded by heb:U063_1108.
- 4--1-D-Ribitylamino-5-aminouracil + 3-4-dihydroxy-2-butanone4-phosphate => 6-7-Dimethyl-8--1-D-ribityllumazine + 2 H2O + Phosphate + H+ in the cytosol. 5-amino-6-(D-ribitylamino)uracil butanedionetransferase (EC 2.5.1.78), encoded by heb:U063_0002.
- H+ + 2 6-7-Dimethyl-8--1-D-ribityllumazine => Riboflavin + 4--1-D-Ribitylamino-5-aminouracil in the cytosol. 6,7-Dimethyl-8-(1-D-ribityl)lumazine:6,7-dimethyl-8-(1-D-ribityl) (EC 2.5.1.9), encoded by heb:U063_1613.
- Riboflavin + ATP <=> FMN + ADP in the cytosol. ATP:riboflavin 5'-phosphotransferase (EC 2.7.1.26), encoded by heb:U063_1291.
- ATP + FMN => FAD + PPi in the cytosol. ATP:FMN adenylyltransferase (EC 2.7.7.2), encoded by heb:U063_1291.
- 3 H2O + GTP => PPi + Formate + 3 H+ + 2,5-Diamino-6-(5'-phosphoribosylamino)-4-pyrimidineone in the cytosol. GTP 7,8-8,9-dihydrolase (diphosphate-forming) (EC 3.5.4.25), encoded by heb:U063_1108 or heb:U063_1106.
- 2,5-Diamino-6-(5'-phosphoribosylamino)-4-pyrimidineone + H2O + H+ => 5-Amino-6--5-phosphoribosylaminouracil + NH3 in the cytosol. 2,5-Diamino-6-hydroxy-4-(5-phosphoribosylamino)-pyrimidine 2-aminohydrolase (EC 3.5.4.26), encoded by heb:U063_1526.

Genes: heb:U063_1291, heb:U063_1526, heb:U063_0002, heb:U063_1108, heb:U063_1106, heb:U063_1613